Lactobacillus paracasei subsp. paracasei Lpp125 (Tjmoutinho/Lactobacillus): beta-Alanine metabolism
Organism: Lacticaseibacillus paracasei subsp. paracasei Lpp125
3 reactions and 4 genes.
The model file names no subsystems; reactions are grouped by the subsystem or pathway that their identifiers have in BiGG, VMH, KEGG or MetaCyc, so a group may be only a fragment of its pathway.

1. N-Acetyl-beta-alanine amidohydrolase, EC 3.5.1.21
   H2O + N-Acetyl-beta-alanine <-> Acetate + beta-Alanine  (cytosol)
   Genes: 1256216_._3_._peg_._1922 or 1256216_._3_._peg_._294

2. 3-aminopropanal:NAD+ oxidoreductase, EC 1.2.1.-, 1.2.1.19, 1.2.1.3
   NADH + 2 H+ + beta-Alanine <-> H2O + NAD + 3-Aminopropanal  (cytosol)
   Genes: 1256216_._3_._peg_._2397

3. beta-alanyl-CoA ammonia-lyase (acryloyl-CoA-forming), EC 4.3.1.6
   beta-Alanyl-CoA <-> NH3 + Acrylyl-CoA  (cytosol)
   Genes: 1256216_._3_._peg_._437